One subsystem of AGORA2 Escherichia coli P0304816 4, a genome-scale metabolic model of Escherichia coli P0304816 4, version 2.01: 12 reactions and 7 genes.

1. Cytosine Deaminase, EC 3.5.4.1
   cytosine + H2O + H+ => Ammonium + uracil  (cytosol)
   Genes: ECP03048164_RS03700
   Rhea 20608; KEGG R00974; MetaNetX MNXR96927

2. Pyrimidine-Nucleoside Phosphorylase (Uracil), EC 2.4.2.2, 2.4.2.3
   phosphate + Uridine <=> alpha-D-Ribose 1-phosphate + uracil  (cytosol)
   Genes: ECP03048164_RS22625
   Rhea 24391; KEGG R01876; MetaNetX MNXR103377

3. DUTP Diphosphatase, EC 3.6.1.-, 3.6.1.23, 3.6.1.9
   dUTP + H2O => dUMP + H+ + Diphosphate  (cytosol)
   Genes: ECP03048164_RS21570
   Rhea 10251; KEGG R02100; MetaNetX MNXR97822

4. 5-Nucleotidase (dUMP), EC 3.1.3.5, 3.1.3.89
   dUMP + H2O => Deoxyuridine + phosphate  (cytosol)
   Genes: ECP03048164_RS04410 or ECP03048164_RS16555
   Rhea 29358; KEGG R02102; MetaNetX MNXR102028

5. 5-Methylcytosine aminohydrolase, EC 3.5.4.1
   5-Methylcytosine + H2O + H+ => Ammonium + Thymine  (cytosol)
   Genes: ECP03048164_RS03700
   MetaNetX MNXR83288

6. Thymidine Phosphorylase, EC 2.4.2.2, 2.4.2.4
   phosphate + Thymidine <=> 2-Deoxy-D-ribose 1-phosphate + Thymine  (cytosol)
   Genes: ECP03048164_RS26415
   KEGG R01570; MetaNetX MNXR104887

7. 5-Nucleotidase (UMP), EC 3.1.3.5
   H2O + UMP => phosphate + Uridine  (cytosol)
   Genes: ECP03048164_RS04410
   Rhea 29362; KEGG R00963; MetaNetX MNXR102032

8. 5-Nucleotidase (dCMP), EC 3.1.3.5, 3.1.3.89
   dCMP + H2O => Deoxycytidine + phosphate  (cytosol)
   Genes: ECP03048164_RS04410
   Rhea 29366; KEGG R01664; MetaNetX MNXR102033

9. Deoxycytidine Deaminase, EC 3.5.4.5
   Deoxycytidine + H2O + H+ => Deoxyuridine + Ammonium  (cytosol)
   Genes: ECP03048164_RS13345
   Rhea 13436; KEGG R02485; MetaNetX MNXR97207

10. 5-Nucleotidase (CMP), EC 3.1.3.5, 3.1.3.91
   CMP + H2O => Cytidine + phosphate  (cytosol)
   Genes: ECP03048164_RS04410
   Rhea 29370; KEGG R00511; MetaNetX MNXR102034

11. Cytidine Deaminase, EC 3.5.4.5
   Cytidine + H2O + H+ => Ammonium + Uridine  (cytosol)
   Genes: ECP03048164_RS13345
   Rhea 16072; KEGG R01878; MetaNetX MNXR97039

12. 5-Nucleotidase (dTMP), EC 3.1.3.35, 3.1.3.5, 3.1.3.89
   dTMP + H2O => phosphate + Thymidine  (cytosol)
   Genes: ECP03048164_RS04410
   Rhea 11083; KEGG R01569; MetaNetX MNXR102035

Genes: ECP03048164_RS03700, ECP03048164_RS13345, ECP03048164_RS21570, ECP03048164_RS04410, ECP03048164_RS16555, ECP03048164_RS22625, ECP03048164_RS26415

Subsystem: Pyrimidine catabolism